Cell Envelope Biosynthesis in an organism or community that the file does not name
Subsystem of V_cholerae_N16961 (behzadk/ParaGEM), a genome-scale metabolic model of an organism or community that the file does not name. It holds 108 reactions and 33 genes.
The model file names no subsystems; reactions are grouped by the subsystem or pathway that their identifiers have in BiGG, VMH, KEGG or MetaCyc, so a group may be only a fragment of its pathway.

1. 3-oxoacyl-[acyl-carrier-protein] reductase (n-C4:0), EC 1.1.1.100
   Acetoacetyl-ACP + H+ + NADPH ⇌ (3R)-3-Hydroxyacyl-[acyl-carrier protein] + NADP+  (cytosol)
   Genes: AAF94218_1 or AAF95169_1 or AAF96999_1

2. 3-hydroxyacyl-[acyl-carrier-protein] dehydratase (n-C4:0), EC 4.2.1.58
   (3R)-3-Hydroxyacyl-[acyl-carrier protein] → But-2-enoyl-[acyl-carrier protein] + H2O  (cytosol)
   Genes: AAF94638_1 or AAF95393_1

3. Enoyl-[acyl-carrier-protein] reductase (NADPH) (n-C4:0), EC 2.3.1.86
   But-2-enoyl-[acyl-carrier protein] + H+ + NADPH → Butyryl-ACP (n-C4:0ACP) + NADP+  (cytosol)

4. 3-oxoacyl-[acyl-carrier-protein] synthase (n-C6:0), EC 2.3.1.86
   Butyryl-ACP (n-C4:0ACP) + H+ + Malonyl-[acyl-carrier protein] → 3-Oxohexanoyl-[acyl-carrier protein] + Acyl carrier protein + CO2  (cytosol)
   Genes: AAF95167_1 or AAF96649_1

5. 3-oxoacyl-[acyl-carrier-protein] reductase (n-C6:0), EC 2.3.1.86
   3-Oxohexanoyl-[acyl-carrier protein] + H+ + NADPH ⇌ (R)-3-Hydroxyhexanoyl-[acyl-carrier protein] + NADP+  (cytosol)
   Genes: AAF94218_1 or AAF95169_1 or AAF96999_1

6. 3-hydroxyacyl-[acyl-carrier-protein] dehydratase (n-C6:0), EC 4.2.1.59
   (R)-3-Hydroxyhexanoyl-[acyl-carrier protein] → H2O + Trans-Hex-2-enoyl-[acyl-carrier protein]  (cytosol)
   Genes: AAF94638_1 or AAF95393_1

7. Enoyl-[acyl-carrier-protein] reductase (NADPH) (n-C6:0), EC 2.3.1.86
   H+ + NADPH + Trans-Hex-2-enoyl-[acyl-carrier protein] → Hexanoyl-ACP (n-C6:0ACP) + NADP+  (cytosol)

8. 3-oxoacyl-[acyl-carrier-protein] synthase (n-C8:0), EC 2.3.1.86
   H+ + Hexanoyl-ACP (n-C6:0ACP) + Malonyl-[acyl-carrier protein] → 3-Oxooctanoyl-[acyl-carrier protein] + Acyl carrier protein + CO2  (cytosol)
   Genes: AAF95167_1 or AAF96649_1

9. 3-oxoacyl-[acyl-carrier-protein] reductase (n-C8:0), EC 2.3.1.86
   3-Oxooctanoyl-[acyl-carrier protein] + H+ + NADPH ⇌ (R)-3-Hydroxyoctanoyl-[acyl-carrier protein] + NADP+  (cytosol)
   Genes: AAF94218_1 or AAF95169_1 or AAF96999_1

10. 3-hydroxyacyl-[acyl-carrier-protein] dehydratase (n-C8:0), EC 4.2.1.59
   (R)-3-Hydroxyoctanoyl-[acyl-carrier protein] → H2O + Trans-Oct-2-enoyl-[acyl-carrier protein]  (cytosol)
   Genes: AAF94638_1 or AAF95393_1

11. Enoyl-[acyl-carrier-protein] reductase (NADPH) (n-C8:0), EC 2.3.1.86
   H+ + NADPH + Trans-Oct-2-enoyl-[acyl-carrier protein] → NADP+ + Octanoyl-ACP (n-C8:0ACP)  (cytosol)

12. 3-oxoacyl-[acyl-carrier-protein] synthase (n-C10:0), EC 2.3.1.86
   H+ + Malonyl-[acyl-carrier protein] + Octanoyl-ACP (n-C8:0ACP) → 3-Oxodecanoyl-[acyl-carrier protein] + Acyl carrier protein + CO2  (cytosol)
   Genes: AAF95167_1 or AAF96649_1

13. 3-oxoacyl-[acyl-carrier-protein] reductase (n-C10:0), EC 2.3.1.86
   3-Oxodecanoyl-[acyl-carrier protein] + H+ + NADPH ⇌ (R)-3-Hydroxydecanoyl-[acyl-carrier protein] + NADP+  (cytosol)
   Genes: AAF94218_1 or AAF95169_1 or AAF96999_1

14. 3-hydroxyacyl-[acyl-carrier-protein] dehydratase (n-C10:0), EC 4.2.1.59
   (R)-3-Hydroxydecanoyl-[acyl-carrier protein] → H2O + Trans-Dec-2-enoyl-[acyl-carrier protein]  (cytosol)
   Genes: AAF94638_1 or AAF95393_1

15. Trans-2-decenoyl-ACP isomerase
   Trans-Dec-2-enoyl-[acyl-carrier protein] ⇌ Cis-dec-3-enoyl-[acyl-carrier protein] (n-C10:1)  (cytosol)
   Genes: AAF94638_1

16. 3-oxoacyl-[acyl-carrier-protein] synthase (n-C12:1), EC 2.3.1.41
   Cis-dec-3-enoyl-[acyl-carrier protein] (n-C10:1) + H+ + Malonyl-[acyl-carrier protein] → 3-oxo-cis-dodec-5-enoyl-[acyl-carrier protein] + Acyl carrier protein + CO2  (cytosol)
   Genes: AAF96649_1

17. 3-oxoacyl-[acyl-carrier-protein] reductase (n-C12:1), EC 1.1.1.100
   3-oxo-cis-dodec-5-enoyl-[acyl-carrier protein] + H+ + NADPH → (R)-3-hydroxy-cis-dodec-5-enoyl-[acyl-carrier protein] + NADP+  (cytosol)
   Genes: AAF94218_1 or AAF95169_1 or AAF96999_1

18. 3-hydroxyacyl-[acyl-carrier-protein] dehydratase (n-C12:1), EC 4.2.1.61
   (R)-3-hydroxy-cis-dodec-5-enoyl-[acyl-carrier protein] → H2O + Trans-3-cis-5-dodecenoyl-[acyl-carrier protein]  (cytosol)
   Genes: AAF94638_1 or AAF95393_1

19. Enoyl-[acyl-carrier-protein] reductase (NADPH) (n-C12:1), EC 1.3.1.10
   H+ + NADPH + Trans-3-cis-5-dodecenoyl-[acyl-carrier protein] → Cis-dodec-5-enoyl-[acyl-carrier protein] (n-C12:1) + NADP+  (cytosol)

20. 3-oxoacyl-[acyl-carrier-protein] synthase (n-C14:1), EC 2.3.1.41
   Cis-dodec-5-enoyl-[acyl-carrier protein] (n-C12:1) + H+ + Malonyl-[acyl-carrier protein] → 3-oxo-cis-myristol-7-eoyl-[acyl-carrier protein] + Acyl carrier protein + CO2  (cytosol)
   Genes: AAF96649_1

21. 3-oxoacyl-[acyl-carrier-protein] reductase (n-C14:1), EC 1.1.1.100
   3-oxo-cis-myristol-7-eoyl-[acyl-carrier protein] + H+ + NADPH → (R)-3-hydroxy-cis-myristol-7-eoyl-[acyl-carrier protein] + NADP+  (cytosol)
   Genes: AAF94218_1 or AAF95169_1 or AAF96999_1

22. 3-hydroxyacyl-[acyl-carrier-protein] dehydratase (n-C14:1), EC 4.2.1.61
   (R)-3-hydroxy-cis-myristol-7-eoyl-[acyl-carrier protein] → H2O + Trans-3-cis-7-myristoleoyl-[acyl-carrier protein]  (cytosol)
   Genes: AAF94638_1 or AAF95393_1

23. Enoyl-[acyl-carrier-protein] reductase (NADPH) (n-C14:1), EC 1.3.1.10
   H+ + NADPH + Trans-3-cis-7-myristoleoyl-[acyl-carrier protein] → NADP+ + Cis-tetradec-7-enoyl-[acyl-carrier protein] (n-C14:1)  (cytosol)

24. 3-oxoacyl-[acyl-carrier-protein] synthase (n-C16:1), EC 2.3.1.41
   H+ + Malonyl-[acyl-carrier protein] + Cis-tetradec-7-enoyl-[acyl-carrier protein] (n-C14:1) → 3-oxo-cis-palm-9-eoyl-[acyl-carrier protein] + Acyl carrier protein + CO2  (cytosol)
   Genes: AAF96649_1

25. 3-oxoacyl-[acyl-carrier-protein] reductase (n-C16:1), EC 1.1.1.100
   3-oxo-cis-palm-9-eoyl-[acyl-carrier protein] + H+ + NADPH → (R)-3-hydroxy-cis-palm-9-eoyl-[acyl-carrier protein] + NADP+  (cytosol)
   Genes: AAF94218_1 or AAF95169_1 or AAF96999_1

26. 3-hydroxyacyl-[acyl-carrier-protein] dehydratase (n-C16:1), EC 4.2.1.61
   (R)-3-hydroxy-cis-palm-9-eoyl-[acyl-carrier protein] → H2O + Trans-3-cis-9-palmitoleoyl-[acyl-carrier protein]  (cytosol)
   Genes: AAF94638_1 or AAF95393_1

27. Enoyl-[acyl-carrier-protein] reductase (NADH) (n-C16:1), EC 1.3.1.9
   H+ + NADH + Trans-3-cis-9-palmitoleoyl-[acyl-carrier protein] → Cis-hexadec-9-enoyl-[acyl-carrier protein] (n-C16:1) + NAD+  (cytosol)

28. 3-oxoacyl-[acyl-carrier-protein] synthase (n-C18:1), EC 2.3.1.179
   H+ + Cis-hexadec-9-enoyl-[acyl-carrier protein] (n-C16:1) + Malonyl-[acyl-carrier protein] → 3-oxo-cis-vacc-11-enoyl-[acyl-carrier protein] + Acyl carrier protein + CO2  (cytosol)
   Genes: AAF95167_1 or AAF96649_1

29. 3-oxoacyl-[acyl-carrier-protein] reductase (n-C18:1), EC 1.1.1.100
   3-oxo-cis-vacc-11-enoyl-[acyl-carrier protein] + H+ + NADPH → (R)-3-hydroxy-cis-vacc-11-enoyl-[acyl-carrier protein] + NADP+  (cytosol)
   Genes: AAF94218_1 or AAF95169_1 or AAF96999_1

30. 3-hydroxyacyl-[acyl-carrier-protein] dehydratase (n-C18:1), EC 4.2.1.61
   (R)-3-hydroxy-cis-vacc-11-enoyl-[acyl-carrier protein] → H2O + Trans-3-cis-11-vacceoyl-[acyl-carrier protein]  (cytosol)
   Genes: AAF94638_1 or AAF95393_1

31. Enoyl-[acyl-carrier-protein] reductase (NADH) (n-C18:1), EC 1.3.1.9
   H+ + NADH + Trans-3-cis-11-vacceoyl-[acyl-carrier protein] → NAD+ + Cis-octadec-11-enoyl-[acyl-carrier protein] (n-C18:1)  (cytosol)

32. Acyl-[acyl-carrier-protein] synthetase (n-C14:0), EC 6.2.1.20
   Acyl carrier protein + ATP + Tetradecanoate (n-C14:0) → AMP + Myristoyl-ACP (n-C14:0ACP) + Diphosphate  (cytosol)
   Genes: AAF95114_1

33. 3-oxoacyl-[acyl-carrier-protein] synthase (n-C16:0), EC 2.3.1.86
   H+ + Malonyl-[acyl-carrier protein] + Myristoyl-ACP (n-C14:0ACP) → 3-Oxohexadecanoyl-[acyl-carrier protein] + Acyl carrier protein + CO2  (cytosol)
   Genes: AAF95167_1 or AAF96649_1

34. 3-oxoacyl-[acyl-carrier-protein] reductase (n-C16:0), EC 2.3.1.86
   3-Oxohexadecanoyl-[acyl-carrier protein] + H+ + NADPH ⇌ R-3-hydroxypalmitoyl-[acyl-carrier protein] + NADP+  (cytosol)
   Genes: AAF94218_1 or AAF95169_1 or AAF96999_1

35. 3-hydroxyacyl-[acyl-carrier-protein] dehydratase (n-C16:0), EC 4.2.1.59
   R-3-hydroxypalmitoyl-[acyl-carrier protein] → H2O + Trans-Hexadec-2-enoyl-[acyl-carrier protein]  (cytosol)
   Genes: AAF94638_1 or AAF95393_1

36. Enoyl-[acyl-carrier-protein] reductase (NADPH) (n-C16:0), EC 1.3.1.10
   H+ + NADPH + Trans-Hexadec-2-enoyl-[acyl-carrier protein] → NADP+ + Palmitoyl-ACP (n-C16:0ACP)  (cytosol)

37. 3-oxoacyl-[acyl-carrier-protein] synthase (n-C18:0), EC 2.3.1.41
   H+ + Malonyl-[acyl-carrier protein] + Palmitoyl-ACP (n-C16:0ACP) → 3-Oxooctadecanoyl-[acyl-carrier protein] + Acyl carrier protein + CO2  (cytosol)
   Genes: AAF95167_1 or AAF96649_1

38. 3-oxoacyl-[acyl-carrier-protein] reductase (n-C18:0), EC 1.1.1.100
   3-Oxooctadecanoyl-[acyl-carrier protein] + H+ + NADPH ⇌ (R)-3-Hydroxyoctadecanoyl-[acyl-carrier protein] + NADP+  (cytosol)
   Genes: AAF94218_1 or AAF95169_1 or AAF96999_1

39. 3-hydroxyacyl-[acyl-carrier-protein] dehydratase (n-C18:0), EC 4.2.1.61
   (R)-3-Hydroxyoctadecanoyl-[acyl-carrier protein] → H2O + Trans-octadec-2-enoyl-[acyl-carrier protein]  (cytosol)
   Genes: AAF94638_1 or AAF95393_1

40. Enoyl-[acyl-carrier-protein] reductase (NADH) (n-C18:0), EC 1.3.1.9
   H+ + NADH + Trans-octadec-2-enoyl-[acyl-carrier protein] → NAD+ + Octadecanoyl-ACP (n-C18:0ACP)  (cytosol)

41. Acyl-[acyl-carrier-protein] synthetase  (n-C14:1), EC 6.2.1.20
   Acyl carrier protein + ATP + Tetradecenoate (n-C14:1) → AMP + Diphosphate + Cis-tetradec-7-enoyl-[acyl-carrier protein] (n-C14:1)  (cytosol)
   Genes: AAF95114_1

42. Fatty-acyl-ACP hydrolase, EC 3.1.2.14
   H2O + Cis-tetradec-7-enoyl-[acyl-carrier protein] (n-C14:1) → Acyl carrier protein + H+ + Tetradecenoate (n-C14:1)  (cytosol)
   Genes: AAF96667_1

43. Acyl-[acyl-carrier-protein] synthetase  (n-C16:0), EC 6.2.1.20
   Acyl carrier protein + ATP + Hexadecanoate (n-C16:0) → AMP + Palmitoyl-ACP (n-C16:0ACP) + Diphosphate  (cytosol)
   Genes: AAF95114_1

44. Fatty-acyl-ACP hydrolase, EC 3.1.2.14
   H2O + Palmitoyl-ACP (n-C16:0ACP) → Acyl carrier protein + H+ + Hexadecanoate (n-C16:0)  (cytosol)
   Genes: AAF96667_1

45. Acyl-[acyl-carrier-protein] synthetase  (n-C16:1)
   Acyl carrier protein + ATP + Hexadecenoate (n-C16:1) → AMP + Cis-hexadec-9-enoyl-[acyl-carrier protein] (n-C16:1) + Diphosphate  (cytosol)
   Genes: AAF95114_1

46. Fatty-acyl-ACP hydrolase, EC 3.1.2.14
   H2O + Cis-hexadec-9-enoyl-[acyl-carrier protein] (n-C16:1) → Acyl carrier protein + H+ + Hexadecenoate (n-C16:1)  (cytosol)
   Genes: AAF96667_1

47. Acyl-[acyl-carrier-protein] synthetase  (n-C18:1)
   Acyl carrier protein + ATP + Octadecenoate (n-C18:1) → AMP + Cis-octadec-11-enoyl-[acyl-carrier protein] (n-C18:1) + Diphosphate  (cytosol)
   Genes: AAF95114_1

48. Acyl-[acyl-carrier-protein] synthetase  (n-C18:0), EC 6.2.1.20
   Acyl carrier protein + ATP + Octadecanoate (n-C18:0) → AMP + Octadecanoyl-ACP (n-C18:0ACP) + Diphosphate  (cytosol)
   Genes: AAF95114_1

49. Acyl-[acyl-carrier-protein] synthetase  (n-C12:0), EC 6.2.1.
   Acyl carrier protein + ATP + Dodecanoate (n-C12:0) → AMP + Dodecanoyl-ACP (n-C12:0ACP) + Diphosphate  (cytosol)
   Genes: AAF95114_1

50. 3-oxoacyl-[acyl-carrier-protein] synthase (n-C14:0), EC 2.3.1.86
   Dodecanoyl-ACP (n-C12:0ACP) + H+ + Malonyl-[acyl-carrier protein] → 3-Oxotetradecanoyl-[acyl-carrier protein] + Acyl carrier protein + CO2  (cytosol)
   Genes: AAF95167_1 or AAF96649_1

51. 3-oxoacyl-[acyl-carrier-protein] reductase (n-C14:0), EC 2.3.1.86
   3-Oxotetradecanoyl-[acyl-carrier protein] + H+ + NADPH ⇌ (R)-3-Hydroxytetradecanoyl-[acyl-carrier protein] + NADP+  (cytosol)
   Genes: AAF94218_1 or AAF95169_1 or AAF96999_1

52. 3-hydroxyacyl-[acyl-carrier-protein] dehydratase (n-C14:0), EC 4.2.1.59
   (R)-3-Hydroxytetradecanoyl-[acyl-carrier protein] → H2O + Trans-Tetradec-2-enoyl-[acyl-carrier protein]  (cytosol)
   Genes: AAF94638_1 or AAF95393_1

53. Enoyl-[acyl-carrier-protein] reductase (NADH) (n-C14:0), EC 2.3.1.-
   H+ + NADH + Trans-Tetradec-2-enoyl-[acyl-carrier protein] → Myristoyl-ACP (n-C14:0ACP) + NAD+  (cytosol)

54. Fatty-acyl-ACP hydrolase, EC 3.1.2.14
   H2O + Myristoyl-ACP (n-C14:0ACP) → Acyl carrier protein + H+ + Tetradecanoate (n-C14:0)  (cytosol)
   Genes: AAF96667_1

55. Acyl-[acyl-carrier-protein] synthetase  (n-C10:0), EC 6.2.1.20
   Acyl carrier protein + ATP + Decanoate (n-C10:0) → AMP + Decanoyl-ACP (n-C10:0ACP) + Diphosphate  (cytosol)
   Genes: AAF95114_1

56. 3-oxoacyl-[acyl-carrier-protein] synthase (n-C12:0), EC 2.3.1.86
   Decanoyl-ACP (n-C10:0ACP) + H+ + Malonyl-[acyl-carrier protein] → 3-Oxododecanoyl-[acyl-carrier protein] + Acyl carrier protein + CO2  (cytosol)
   Genes: AAF95167_1 or AAF96649_1

57. 3-oxoacyl-[acyl-carrier-protein] reductase (n-C12:0), EC 2.3.1.86
   3-Oxododecanoyl-[acyl-carrier protein] + H+ + NADPH ⇌ (R)-3-Hydroxydodecanoyl-[acyl-carrier protein] + NADP+  (cytosol)
   Genes: AAF94218_1 or AAF95169_1 or AAF96999_1

58. 3-hydroxyacyl-[acyl-carrier-protein] dehydratase (n-C12:0), EC 4.2.1.59
   (R)-3-Hydroxydodecanoyl-[acyl-carrier protein] → H2O + Trans-Dodec-2-enoyl-[acyl-carrier protein]  (cytosol)
   Genes: AAF94638_1 or AAF95393_1

59. Enoyl-[acyl-carrier-protein] reductase (NADPH) (n-C12:0), EC 2.3.1.86
   H+ + NADPH + Trans-Dodec-2-enoyl-[acyl-carrier protein] → Dodecanoyl-ACP (n-C12:0ACP) + NADP+  (cytosol)

60. Fatty-acyl-ACP hydrolase, EC 3.1.2.21
   Dodecanoyl-ACP (n-C12:0ACP) + H2O → Acyl carrier protein + Dodecanoate (n-C12:0) + H+  (cytosol)
   Genes: AAF96667_1

61. Acyl-[acyl-carrier-protein] synthetase  (n-C8:0), EC 6.2.1.
   Acyl carrier protein + ATP + Octanoate (n-C8:0) → AMP + Octanoyl-ACP (n-C8:0ACP) + Diphosphate  (cytosol)
   Genes: AAF95114_1

62. Fatty-acyl-ACP hydrolase, EC 3.1.2.21
   H2O + Octanoyl-ACP (n-C8:0ACP) → Acyl carrier protein + H+ + Octanoate (n-C8:0)  (cytosol)
   Genes: AAF96667_1

63. Fatty-acyl-ACP hydrolase, EC 3.1.2.21
   Decanoyl-ACP (n-C10:0ACP) + H2O → Acyl carrier protein + Decanoate (n-C10:0) + H+  (cytosol)
   Genes: AAF96667_1

64. D-alanine-D-alanine ligase (reversible), EC 6.3.2.4
   2 D-Alanine + ATP ⇌ ADP + D-Alanyl-D-alanine + H+ + Phosphate  (cytosol)
   Genes: AAF96474_1

65. UDP-N-acetylmuramoyl-L-alanyl-D-glutamyl-meso-2,6-diaminopimeloyl-D-alanyl-D-alanine synthetase, EC 6.3.2.10
   D-Alanyl-D-alanine + ATP + UDP-N-acetylmuramoyl-L-alanyl-D-gamma-glutamyl-meso-2,6-diaminopimelate → ADP + H+ + Phosphate + UDP-N-acetylmuramoyl-L-alanyl-D-glutamyl-meso-2,6-diaminopimeloyl-D-alanyl-D-alanine  (cytosol)
   Genes: AAF95548_1

66. Phospho-N-acetylmuramoyl-pentapeptide-transferase (meso-2,6-diaminopimelate), EC 2.7.8.13
   Undecaprenyl phosphate + UDP-N-acetylmuramoyl-L-alanyl-D-glutamyl-meso-2,6-diaminopimeloyl-D-alanyl-D-alanine → Undecaprenyl-diphospho-N-acetylmuramoyl-L-alanyl-D-glutamyl-meso-2,6-diaminopimeloyl-D-alanyl-D-alanine + UMP  (cytosol)
   Genes: AAF95547_1

67. UDP-N-acetylglucosamine-N-acetylmuramyl-(pentapeptide)pyrophosphoryl-undecaprenol N-acetylglucosamine transferase, EC 2.4.1.227
   UDP-N-acetyl-D-glucosamine + Undecaprenyl-diphospho-N-acetylmuramoyl-L-alanyl-D-glutamyl-meso-2,6-diaminopimeloyl-D-alanyl-D-alanine → H+ + Undecaprenyl-diphospho-N-acetylmuramoyl-(N-acetylglucosamine)-L-ala-D-glu-meso-2,6-diaminopimeloyl-D-ala-D-ala + UDP  (cytosol)
   Genes: AAF95544_1

68. PBP substrate translocator
   Undecaprenyl-diphospho-N-acetylmuramoyl-(N-acetylglucosamine)-L-ala-D-glu-meso-2,6-diaminopimeloyl-D-ala-D-ala [cytosol] ⇌ Undecaprenyl-diphospho-N-acetylmuramoyl-(N-acetylglucosamine)-L-ala-D-glu-meso-2,6-diaminopimeloyl-D-ala-D-ala [extracellular space]

69. Ethanolamine ammonia-lyase, EC 4.3.1.7
   Ethanolamine → Acetaldehyde + Ammonium  (cytosol)

70. Fatty-acid-CoA ligase (decanoate transport via vectoral Co-A coupling)
   ATP [cytosol] + CoA [cytosol] + Decanoate (n-C10:0) [periplasm] + H+ [periplasm] → AMP [cytosol] + Decanoyl-CoA (n-C10:0CoA) [cytosol] + H+ [cytosol] + Diphosphate [cytosol]
   Genes: AAF93425_1 or AAF95133_1 or AAF97001_1

71. Fatty-acid-CoA thioesterase (decanoate), EC 3.1.2.2
   Decanoyl-CoA (n-C10:0CoA) + H2O → CoA + Decanoate (n-C10:0) + H+  (cytosol)
   Genes: AAF94222_1

72. Fatty-acid-CoA ligase (dodecanoate transport via vectoral Co-A coupling)
   ATP [cytosol] + CoA [cytosol] + Dodecanoate (n-C12:0) [periplasm] + H+ [periplasm] → AMP [cytosol] + Dodecanoyl-CoA (n-C12:0CoA) [cytosol] + H+ [cytosol] + Diphosphate [cytosol]
   Genes: AAF93425_1 or AAF95133_1 or AAF97001_1

73. Fatty-acid-CoA thioesterase (dodecanoate), EC 3.1.2.2
   Dodecanoyl-CoA (n-C12:0CoA) + H2O → CoA + Dodecanoate (n-C12:0) + H+  (cytosol)
   Genes: AAF94222_1

74. Fatty-acid-CoA ligase (tetradecanoate transport via vectoral Co-A coupling)
   ATP [cytosol] + CoA [cytosol] + H+ [periplasm] + Tetradecanoate (n-C14:0) [periplasm] → AMP [cytosol] + H+ [cytosol] + Diphosphate [cytosol] + Tetradecanoyl-CoA (n-C14:0CoA) [cytosol]
   Genes: AAF93425_1 or AAF95133_1 or AAF97001_1

75. Fatty-acid-CoA thioesterase (tetradecanoate), EC 3.1.2.2
   H2O + Tetradecanoyl-CoA (n-C14:0CoA) → CoA + H+ + Tetradecanoate (n-C14:0)  (cytosol)
   Genes: AAF94222_1 or AAF96837_1

76. Fatty-acid-CoA ligase (tetradecenoate transport via vectoral Co-A coupling)
   ATP [cytosol] + CoA [cytosol] + H+ [periplasm] + Tetradecenoate (n-C14:1) [periplasm] → AMP [cytosol] + H+ [cytosol] + Diphosphate [cytosol] + Tetradecenoyl-CoA (n-C14:1CoA) [cytosol]
   Genes: AAF95133_1 or AAF97001_1

77. Fatty-acid-CoA thioesterase (tetradecenoate)
   H2O + Tetradecenoyl-CoA (n-C14:1CoA) → CoA + H+ + Tetradecenoate (n-C14:1)  (cytosol)
   Genes: AAF94222_1

78. Fatty-acid-CoA ligase (hexadecanoate transport via vectoral Co-A coupling)
   ATP [cytosol] + CoA [cytosol] + H+ [periplasm] + Hexadecanoate (n-C16:0) [periplasm] → AMP [cytosol] + H+ [cytosol] + Palmitoyl-CoA (n-C16:0CoA) [cytosol] + Diphosphate [cytosol]
   Genes: AAF93425_1 or AAF95133_1 or AAF97001_1

79. Fatty-acid-CoA thioesterase (hexadecanoate), EC 3.1.2.22
   H2O + Palmitoyl-CoA (n-C16:0CoA) → CoA + H+ + Hexadecanoate (n-C16:0)  (cytosol)
   Genes: AAF94222_1 or AAF96837_1

80. Fatty-acid-CoA ligase (hexadecenoate transport via vectoral Co-A coupling)
   ATP [cytosol] + CoA [cytosol] + H+ [periplasm] + Hexadecenoate (n-C16:1) [periplasm] → AMP [cytosol] + H+ [cytosol] + Hexadecenoyl-CoA (n-C16:1CoA) [cytosol] + Diphosphate [cytosol]
   Genes: AAF95133_1 or AAF97001_1

81. Fatty-acid-CoA thioesterase (hexadecenoate)
   H2O + Hexadecenoyl-CoA (n-C16:1CoA) → CoA + H+ + Hexadecenoate (n-C16:1)  (cytosol)
   Genes: AAF94222_1 or AAF96837_1

82. Fatty-acid-CoA ligase (octadecanoate transport via vectoral Co-A coupling)
   ATP [cytosol] + CoA [cytosol] + H+ [periplasm] + Octadecanoate (n-C18:0) [periplasm] → AMP [cytosol] + H+ [cytosol] + Diphosphate [cytosol] + Stearoyl-CoA (n-C18:0CoA) [cytosol]
   Genes: AAF95133_1 or AAF97001_1

83. Fatty-acid-CoA thioesterase (octadecanoate), EC 3.1.2.2
   H2O + Stearoyl-CoA (n-C18:0CoA) → CoA + H+ + Octadecanoate (n-C18:0)  (cytosol)
   Genes: AAF94222_1

84. Fatty-acid-CoA ligase (octadecenoate transport via vectoral Co-A coupling)
   ATP [cytosol] + CoA [cytosol] + H+ [periplasm] + Octadecenoate (n-C18:1) [periplasm] → AMP [cytosol] + H+ [cytosol] + Octadecenoyl-CoA (n-C18:1CoA) [cytosol] + Diphosphate [cytosol]
   Genes: AAF95133_1 or AAF97001_1

85. Fatty-acid-CoA thioesterase (octadecenoate)
   H2O + Octadecenoyl-CoA (n-C18:1CoA) → CoA + H+ + Octadecenoate (n-C18:1)  (cytosol)
   Genes: AAF94222_1

86. Fatty-acid-CoA ligase (hexanoate transport via vectoral Co-A coupling)
   ATP [cytosol] + CoA [cytosol] + H+ [periplasm] + Hexanoate (n-C6:0) [periplasm] → AMP [cytosol] + H+ [cytosol] + Hexanoyl-CoA (n-C6:0CoA) [cytosol] + Diphosphate [cytosol]
   Genes: AAF93425_1 or AAF95133_1 or AAF97001_1

87. Fatty-acid-CoA thioesterase (hexanoate)
   H2O + Hexanoyl-CoA (n-C6:0CoA) → CoA + H+ + Hexanoate (n-C6:0)  (cytosol)
   Genes: AAF94222_1

88. Fatty-acid-CoA ligase (octanoate transport via vectoral Co-A coupling)
   ATP [cytosol] + CoA [cytosol] + H+ [periplasm] + Octanoate (n-C8:0) [periplasm] → AMP [cytosol] + H+ [cytosol] + Octanoyl-CoA (n-C8:0CoA) [cytosol] + Diphosphate [cytosol]
   Genes: AAF93425_1 or AAF95133_1 or AAF97001_1

89. Fatty-acid-CoA thioesterase (octanoate)
   H2O + Octanoyl-CoA (n-C8:0CoA) → CoA + H+ + Octanoate (n-C8:0)  (cytosol)
   Genes: AAF94222_1

90. Glucosamine-1-phosphate N-acetyltransferase, EC 2.3.1.157
   Acetyl-CoA + D-Glucosamine 1-phosphate → N-Acetyl-D-glucosamine 1-phosphate + CoA + H+  (cytosol)
   Genes: AAF95901_1

91. UDP-N-acetylglucosamine diphosphorylase, EC 2.7.7.23
   N-Acetyl-D-glucosamine 1-phosphate + H+ + UTP → Diphosphate + UDP-N-acetyl-D-glucosamine  (cytosol)
   Genes: AAF95901_1

92. UDP-N-acetylglucosamine 1-carboxyvinyltransferase, EC 2.5.1.7
   Phosphoenolpyruvate + UDP-N-acetyl-D-glucosamine → Phosphate + UDP-N-acetyl-3-O-(1-carboxyvinyl)-D-glucosamine  (cytosol)
   Genes: AAF95656_1

93. UDP-N-acetylenolpyruvoylglucosamine reductase, EC 1.3.1.98
   H+ + NADPH + UDP-N-acetyl-3-O-(1-carboxyvinyl)-D-glucosamine → NADP+ + UDP-N-acetylmuramate  (cytosol)
   Genes: AAF93491_1

94. UDP-N-acetylmuramoyl-L-alanine synthetase, EC 6.3.2.8
   L-Alanine + ATP + UDP-N-acetylmuramate → ADP + H+ + Phosphate + UDP-N-acetylmuramoyl-L-alanine  (cytosol)
   Genes: AAF95543_1

95. UDP-N-acetylmuramoyl-L-alanyl-D-glutamate synthetase, EC 6.3.2.9
   ATP + D-Glutamate + UDP-N-acetylmuramoyl-L-alanine → ADP + H+ + Phosphate + UDP-N-acetylmuramoyl-L-alanyl-D-glutamate  (cytosol)
   Genes: AAF95546_1

96. UDP-N-acetylmuramoyl-L-alanyl-D-glutamyl-meso-2,6-diaminopimelate synthetase, EC 6.3.2.13
   Meso-2,6-Diaminoheptanedioate + ATP + UDP-N-acetylmuramoyl-L-alanyl-D-glutamate → ADP + H+ + Phosphate + UDP-N-acetylmuramoyl-L-alanyl-D-gamma-glutamyl-meso-2,6-diaminopimelate  (cytosol)
   Genes: AAF95549_1

97. UTP-glucose-1-phosphate uridylyltransferase (irreversible), EC 2.7.7.9
   D-Glucose 1-phosphate + H+ + UTP → Diphosphate + UDPglucose  (cytosol)
   Genes: AAF93568_1

98. UDPglucose 6-dehydrogenase, EC 1.1.1.22
   H2O + 2 NAD+ + UDPglucose → 3 H+ + 2 NADH + UDP-D-glucuronate  (cytosol)
   Genes: AAF96678_1

99. Glutamine-fructose-6-phosphate transaminase, EC 2.6.1.16
   D-Fructose 6-phosphate + L-Glutamine → D-Glucosamine 6-phosphate + L-Glutamate  (cytosol)
   Genes: AAF93660_1

100. Phosphoglucosamine mutase, EC 5.4.2.10
   D-Glucosamine 1-phosphate ⇌ D-Glucosamine 6-phosphate  (cytosol)
   Genes: AAF93805_1

101. Glutamate racemase, EC 5.1.1.3
   D-Glutamate ⇌ L-Glutamate  (cytosol)
   Genes: AAF93334_1

102. Myo-inositol 1-phosphatase, EC 3.1.3.25
   H2O + 1D-myo-Inositol 1-phosphate → Myo-Inositol + Phosphate  (cytosol)
   Genes: AAF93910_1

103. Phosphlipase A (phosphatidylethanolamine)
   H2O + 0.02 Phosphatidylethanolamine (ecoli) → H+ + 0.36 Hexadecanoate (n-C16:0) + 0.07 Hexadecenoate (n-C16:1) + 0.5 Octadecenoate (n-C18:1) + 0.02 Tetradecanoate (n-C14:0) + 0.05 Tetradecenoate (n-C14:1) + 0.02 Acyl-glycerophosphoethanolamine (E.coli)  (cytosol)

104. Lysophospholipase L (acyl-glycerophosphoethanolamine)
   H2O + 0.02 Acyl-glycerophosphoethanolamine (E.coli) → Sn-Glycero-3-phosphoethanolamine + H+ + 0.36 Hexadecanoate (n-C16:0) + 0.07 Hexadecenoate (n-C16:1) + 0.5 Octadecenoate (n-C18:1) + 0.02 Tetradecanoate (n-C14:0) + 0.05 Tetradecenoate (n-C14:1)  (cytosol)

105. Undecaprenyl-diphosphatase
   H2O + Undecaprenyl diphosphate → H+ + Phosphate + Undecaprenyl phosphate  (cytosol)
   Genes: AAF93694_1 or AAF95949_1

106. Undecaprenyl-diphosphatase (periplasm)
   H2O + Undecaprenyl diphosphate → H+ + Phosphate + Undecaprenyl phosphate  (extracellular space)
   Genes: AAF93694_1

107. GDP-mannose phyrophosphatase, EC 3.6.1.21
   GDP-D-mannose + H2O → GMP + 2 H+ + D-Mannose 1-phosphate  (cytosol)

108. Mannose-1-phosphate guanylyltransferase (GDP), EC 2.7.7.22
   GDP + H+ + D-Mannose 1-phosphate → GDP-D-mannose + Phosphate  (cytosol)
   Genes: AAF93417_1

Genes: AAF94638_1, AAF95393_1, AAF94218_1, AAF95169_1, AAF96999_1, AAF95167_1, AAF96649_1, AAF95114_1, AAF96474_1, AAF96667_1, AAF94222_1, AAF96837_1, AAF93425_1, AAF95133_1, AAF97001_1, AAF95901_1, AAF93568_1, AAF93660_1, AAF93334_1, AAF93417_1, AAF93910_1, AAF95547_1, AAF93805_1, AAF95549_1, AAF95656_1, AAF95544_1, AAF95546_1, AAF95543_1, AAF93491_1, AAF93694_1, AAF95949_1, AAF96678_1, AAF95548_1